I46 (AGStecher/OMM12-Resource): L-phenylalanine degradation VI (Stickland reaction)
Organism: [Clostridium] innocuum
13 reactions and 5 genes.

- 2-Oxoglutarate + L-Tryptophan ⇌ L-Glutamate + Indolepyruvate in the cytosol. L-Tryptophan:2-oxoglutarate aminotransferase (EC 2.6.1.1, 2.6.1.57, 2.6.1.27), encoded by QQR28024_1. KEGG R00684; MetaNetX MNXR104947.
- 2-Oxoglutarate + L-Phenylalanine ⇌ L-Glutamate + Phenylpyruvate in the cytosol. L-Phenylalanine:2-oxoglutarate aminotransferase (EC 2.6.1.1, 2.6.1.57, 2.6.1.27), encoded by QQR27330_1 or QQR28024_1. MetaNetX MNXR102631.
- 2-Oxoglutarate + 5-Hydroxy-L-tryptophan ⇌ L-Glutamate + 5-Hydroxyindolepyruvate in the cytosol. 5-Hydroxy-L-tryptophan:2-oxoglutarate aminotransferase (EC 2.6.1.1, 2.6.1.57, 2.6.1.27), encoded by QQR28024_1. MetaNetX MNXR107675.
- NAD + PLCT ⇌ H+ + NADH + Phenylpyruvate in the cytosol. Phenyllactate:NAD+ oxidoreductase (EC 1.1.1.110, 1.1.1.222), encoded by QQR26568_1. MetaNetX MNXR106955.
- NADP + PLCT ⇌ H+ + NADPH + Phenylpyruvate in the cytosol. Phenyllactate:NADP+ oxidoreductase (EC 1.1.1.110, 1.1.1.222), encoded by QQR26568_1. MetaNetX MNXR106956.
- NAD + Indolelactate ⇌ H+ + NADH + Indolepyruvate in the cytosol. Indolelactate:NAD+ oxidoreductase (EC 1.1.1.110, 1.1.1.222), encoded by QQR26568_1. KEGG R01971; MetaNetX MNXR107253.
- NAD + HPL ⇌ H+ + NADH + p-hydroxyphenylpyruvate in the cytosol. 4-hydroxyphenyllactate:NAD+ oxidoreductase (EC 1.1.1.110, 1.1.1.222), encoded by QQR26568_1. KEGG R03336; MetaNetX MNXR94842.
- NAD + (R)-3-(4-Hydroxyphenyl)lactate ⇌ H+ + NADH + p-hydroxyphenylpyruvate in the cytosol. (R)-3-(4-hydroxyphenyl)lactate:NAD+ 2-oxidoreductase (EC 1.1.1.110, 1.1.1.222), encoded by QQR26568_1. KEGG R03337; MetaNetX MNXR108103.
- NADP + HPL ⇌ H+ + NADPH + p-hydroxyphenylpyruvate in the cytosol. 4-Hydroxyphenyllactate:NADP+ oxidoreductase (EC 1.1.1.110, 1.1.1.222), encoded by QQR26568_1. KEGG R03338; MetaNetX MNXR108104.
- NADP + (R)-3-(4-Hydroxyphenyl)lactate ⇌ H+ + NADPH + p-hydroxyphenylpyruvate in the cytosol. (R)-3-(4-hydroxyphenyl)lactate:NADP+ 2-oxidoreductase (EC 1.1.1.110, 1.1.1.222), encoded by QQR26568_1. KEGG R03339; MetaNetX MNXR108105.
- ETF-Reduced + (E)-Cinnamate → H+ + ETF-Oxidized + Phenylpropanoate in the cytosol. 3-(aryl)acrylate reductase (EC 1.3.8.15), encoded by QQR26027_1 or QQR27379_1.
- ETF-Reduced + (2E)-3-(1H-indol-3-yl)prop-2-enoate → H+ + ETF-Oxidized + 3-(1H-indol-3-yl)propanoate in the cytosol. 3-(aryl)acrylate reductase (EC 1.3.8.15), encoded by QQR26027_1 or QQR27379_1.
- ETF-Reduced + 4-Coumarate → H+ + ETF-Oxidized + Phloretate in the cytosol. 3-(aryl)acrylate reductase (EC 1.3.8.15), encoded by QQR26027_1 or QQR27379_1.